One subsystem of AGORA2 Escherichia coli str K 12 substr W3110, a genome-scale metabolic model of Escherichia coli str K 12 substr W3110, version 2.01: 10 reactions and 10 genes.

1. (S)-3-Hydroxybutanoyl-coa[c] 3-epimerase, EC 5.1.2.3
   (S)-3-hydroxybutanoyl-CoA(4-) ⇌ (R)-3-hydroxybutanoyl-CoA(4-)  (cytosol)
   Genes: Y75_RS17900 or Y75_RS12295

2. (R)-3-Hydroxybutanoate:NAD+ oxidoreductase, EC 1.1.1.30
   (R)-3-hydroxybutyrate + NAD+ ⇌ Acetoacetate + H+ + NADH  (cytosol)
   Genes: Y75_RS14270

3. Acetyl-CoA:acetoacetyl-CoA transferase, reversible, EC 2.8.3.8
   Acetoacetyl-CoA + Acetate ⇌ Acetoacetate + Acetyl-CoA  (cytosol)
   Genes: (Y75_RS08920 or Y75_RS11675) and (Y75_RS08920 or Y75_RS11680)

4. Acetyl-CoA:butyrate-CoA transferase, EC 2.8.3.8
   Acetyl-CoA + Butyrate → Acetate + Butanoyl-CoA  (cytosol)

5. acyl-CoA dehydrogenase (butanoyl-CoA), EC 1.3.8.1
   crotonoyl-CoA(4-) + H+ + NADH ⇌ Butanoyl-CoA + NAD+  (cytosol)
   Genes: Y75_RS01130

6. acyl-CoA dehydrogenase (butanoyl-CoA)
   Butanoyl-CoA + FAD → crotonoyl-CoA(4-) + FADH2  (cytosol)

7. glutaryl-CoA dehydrogenase, EC 1.3.8.6
   FAD + glutaryl-CoA(5-) + H+ → crotonoyl-CoA(4-) + CO2 + FADH2  (cytosol)

8. malate decarboxylating oxidoreductase (decarboxylating), EC 1.1.1.83
   D-Malate + NAD+ → CO2 + NADH + Pyruvate  (cytosol)
   Genes: Y75_RS09480 and Y75_RS09480

9. succinate-semialdehyde dehydrogenase (NAD), reversible, EC 1.2.1.16, 1.2.1.24
   H2O + NAD+ + Succinic semialdehyde ⇌ 2 H+ + NADH + Succinate  (cytosol)
   Genes: Y75_RS08045

10. succinate-semialdehyde dehydrogenase (NADP), reversible, EC 1.2.1.16
   H2O + NADP+ + Succinic semialdehyde ⇌ 2 H+ + NADPH + Succinate  (cytosol)
   Genes: Y75_RS13890

Genes: Y75_RS17900, Y75_RS12295, Y75_RS08920, Y75_RS11675, Y75_RS11680, Y75_RS01130, Y75_RS14270, Y75_RS09480, Y75_RS08045, Y75_RS13890

Subsystem: Butanoate metabolism